Starch and sucrose metabolism in Arabidopsis thaliana
Subsystem of Model Exported from COBRA Toolbox (emilpaulitz/PCM), a genome-scale metabolic model of Arabidopsis thaliana. It holds 15 reactions and 23 genes.

reaction | equation | compartment | EC | gene rule | PMID
D-glucose-6-phosphate aldose-ketose-isomerase | D-Glucose 6-phosphate ⇌ D-Fructose 6-phosphate | chloroplast | 5.3.1.9 | KI387_016264 or lcl_JAHRHJ020000003.1_prot_KAH9321625.1_1222 | -
UDP-glucose:D-fructose-6-phosphate 2-alpha-D-glucosyltransferase | UDP-Glucose + D-Fructose 6-phosphate → Uridine diphosphate + H+, proton + Sucrose 6'-phosphate | chloroplast | 2.4.1.14 | Potri.018G124700 or Potri.018G025100 or Potri.006G064300 or Potri.017G057800 or Potri.013G095500 or Potri.001G317600 | -
UDP-glucose:D-fructose 2-alpha-D-glucosyltransferase | UDP-Glucose + D-Fructose ⇌ Uridine diphosphate + H+, proton + Sucrose | chloroplast | 2.4.1.13 | SUS2 [At5g49190] | -
G1P adenylyltransferase | Adenosine 5-triphosphate + H+, proton + Glucose 1-phosphate → Diphosphate, Pyrophosphate + ADP-Glucose | chloroplast | 2.7.7.27 | (APS2 [At1g05610] and APL2 [At1g27680]) or (APS2 [At1g05610] and APL4 [At2g21590]) or (APS2 [At1g05610] and APL3 [At4g39210]) or (APS2 [At1g05610] and APL1 [At5g19220]) or (APL2 [At1g27680] and lcl_JAHRHJ020000006.1_prot_KAH9312198.1_1921) or (APL4 [At2g21590] and lcl_JAHRHJ020000006.1_prot_KAH9312198.1_1921) or (APL3 [At4g39210] and lcl_JAHRHJ020000006.1_prot_KAH9312198.1_1921) or (APL1 [At5g19220] and lcl_JAHRHJ020000006.1_prot_KAH9312198.1_1921) | -
starch synthase | H2O, water + ADP-Glucose → Adenosine 5-diphosphate + H+, proton + Starch, X+1 glucose units | chloroplast | 2.4.1.21 | KI387_023958 | -
ATP:D-fructose 6-phosphotransferase | Adenosine 5-triphosphate + H+, proton + D-Fructose → Adenosine 5-diphosphate + D-Fructose 6-phosphate | chloroplast | 2.7.1.1, 2.7.1.4 | AT1G66430 [At1g66430] | -
starch synthase | ADP-Glucose + Starch, X+1 glucose units → Adenosine 5-diphosphate + H+, proton + Starch, X+2 glucose units | chloroplast | 2.4.1.21 | KI387_023958 | -
starch synthase | ADP-Glucose + Starch, X+2 glucose units → Adenosine 5-diphosphate + H+, proton + Starch, X+3 glucose units | chloroplast | 2.4.1.21 | KI387_023958 | -
disproportionating enzyme | 2 Starch, X+3 glucose units → Glucose + Starch, X+5 glucose units | chloroplast | 2.4.1.25 | - | -
amylase | H2O, water + Starch, X+5 glucose units → Maltose + Starch, X+3 glucose units | chloroplast | 3.2.1.1, 3.2.1.2 | - | -
ADP-glucose glucose-1-phosphohydrolase | H2O, water + ADP-Glucose → Adenosine 5-monophosphate + 2 H+, proton + Glucose 1-phosphate | chloroplast | 3.6.1.21 | NUDX14 [At4g11980] | -
Phosphoglucomutase | beta-D-glucose 6-phosphate ⇌ Glucose 1-phosphate | chloroplast | 5.4.2.2 | lcl_JAHRHJ020000005.1_prot_KAH9314075.1_621 | -
sucrose glucohydrolase | H2O, water + Sucrose → Glucose + D-Fructose | chloroplast | 3.2.1.10, 3.2.1.20, 3.2.1.26, 3.2.1.48 | - | -
sucrose-6F-phosphate phosphohydrolase | H2O, water + Sucrose 6'-phosphate → Orthophosphate + 2 H+, proton + Sucrose | chloroplast | 3.1.3.24 | Potri.006G199800 or Potri.008G013300 or Potri.016G066100 | -
trehalose-6-phosphate phosphohydrolase | H2O, water + alpha,alpha'-Trehalose 6-phosphate → Orthophosphate + 2 H+, proton + alpha,alpha-Trehalose | chloroplast | 3.1.3.12 | A0AAN7RLJ0 | -

Genes: KI387_016264, lcl_JAHRHJ020000003.1_prot_KAH9321625.1_1222, lcl_JAHRHJ020000005.1_prot_KAH9314075.1_621, APS2, APL2, APL4, APL3, APL1, lcl_JAHRHJ020000006.1_prot_KAH9312198.1_1921, KI387_023958, NUDX14, AT1G66430, A0AAN7RLJ0, SUS2, Potri.006G199800, Potri.008G013300, Potri.016G066100, Potri.018G124700, Potri.018G025100, Potri.006G064300, Potri.017G057800, Potri.013G095500, Potri.001G317600